Folate biosynthesis in an organism or community that the file does not name
Subsystem of gapfilled_cpd15500_c0 (C-CoMP-STC/GEM-mit1002), a genome-scale metabolic model of an organism or community that the file does not name. It holds 17 reactions and 18 genes.
The model file names no subsystems; reactions are grouped by the subsystem or pathway that their identifiers have in BiGG, VMH, KEGG or MetaCyc, so a group may be only a fragment of its pathway.

- NADH + H+ + Dihydrobiopterin ⇌ NAD + Tetrahydrobiopterin in the cytosol. 5,6,7,8-tetrahydrobiopterin:NAD+ oxidoreductase (EC 1.5.1.34, 1.6.99.7), encoded by 826.
- NADPH + H+ + Dihydrobiopterin ⇌ NADP + Tetrahydrobiopterin in the cytosol. 5,6,7,8-tetrahydrobiopterin:NADP+ oxidoreductase (EC 1.5.1.34), encoded by 826.
- L-Glutamine + Chorismate ⇌ L-Glutamate + ADC in the cytosol. chorismate:L-glutamine aminotransferase (EC 2.6.1.85), encoded by 1929 or 423.
- ATP + L-Glutamate + Dihydropteroate → ADP + Phosphate + H+ + Dihydrofolate in the cytosol. 7,8-dihydropteroate:L-glutamate ligase (ADP-forming) (EC 6.3.2.12, 6.3.2.17), encoded by 2442 and 2442.
- ATP + L-Glutamate + Tetrahydrofolate → ADP + Phosphate + H+ + THF-L-glutamate in the cytosol. Tetrahydrofolate:L-glutamate gamma-ligase (ADP-forming) (EC 6.3.2.17), encoded by 2442.
- ADC → Pyruvate + H+ + ABEE in the cytosol. 4-amino-4-deoxychorismate pyruvate-lyase (EC 4.1.3.38), encoded by 1667.
- ABEE + 2-Amino-4-hydroxy-6-hydroxymethyl-7-8-dihydropteridinediphosphate → PPi + H+ + Dihydropteroate in the cytosol. 2-amino-4-hydroxy-6-hydroxymethyl-7,8-dihydropteridine-diphosphate:4-aminobenzoate 2-amino-4-hydroxydihydropteridine-6-methenyltransferase (EC 2.5.1.15), encoded by 3572 or 721 or 1789.
- ABEE + 6-hydroxymethyl dihydropterin ⇌ H2O + Dihydropteroate in the cytosol. 2-amino-4-hydroxy-6-hydroxymethyl-7,8-dihydropteridine:4-aminobenzoate 2-amino-4-hydroxydihydropteridine-6-methenyltransferase (EC 2.5.1.15), encoded by 3572 or 721 or 1789.
- H2O + GTP → Formamidopyrimidine nucleoside triphosphate in the cytosol. GTP 8,9-hydrolase (EC 3.5.4.16), encoded by 3740 or 3636.
- H2O + Formamidopyrimidine nucleoside triphosphate ⇌ Formate + H+ + 2,5-Diaminopyrimidine nucleoside triphosphate in the cytosol. formamidopyrimidine nucleoside triphosphate amidohydrolase (EC 3.5.4.16), encoded by 3740 or 3636.
- 2,5-Diaminopyrimidine nucleoside triphosphate ⇌ 2,5-Diamino-6-(5'-triphosphoryl-3',4'-trihydroxy-2'-oxopentyl)- amino-4-oxopyrimidine in the cytosol. 2,5-Diaminopyrimidine nucleoside triphosphate mutase (EC 3.5.4.16), encoded by 3740 or 3636.
- 2,5-Diamino-6-(5'-triphosphoryl-3',4'-trihydroxy-2'-oxopentyl)- amino-4-oxopyrimidine → H2O + 7,8-Dihydroneopterin 3'-triphosphate in the cytosol. 2-Amino-4-hydroxy-6-(erythro-1,2,3-trihydroxypropyl) dihydropteridine triphosphate hydrolase (EC 3.5.4.16), encoded by 3740 or 1893 or 3636.
- H2O + 7,8-Dihydroneopterin 3'-triphosphate → PPi + 2 H+ + Dihydroneopterin phosphate in the cytosol. Dihydroneopterin triphosphate pyrophosphatase (EC 3.6.1.-, 3.6.1.67), encoded by 1290.
- 3 H2O + 7,8-Dihydroneopterin 3'-triphosphate → 3 Phosphate + 3 H+ + Dihydroneopterin in the cytosol. 2-Amino-4-hydroxy-6-(erythro-1,2,3-trihydroxypropyl) dihydropteridine triphosphate phosphohydrolase (alkaline optimum) (EC 3.1.3.1), encoded by 2338 or 2948 or 2731 or 3489.
- Dihydroneopterin ⇌ Glycolaldehyde + 6-hydroxymethyl dihydropterin in the cytosol. 2-amino-4-hydroxy-6-(D-erythro-1,2,3-trihydroxypropyl)-7,8-dihydropteridine glycolaldehyde-lyase (EC 4.1.2.25), encoded by 720.
- ATP + 6-hydroxymethyl dihydropterin → AMP + H+ + 2-Amino-4-hydroxy-6-hydroxymethyl-7-8-dihydropteridinediphosphate in the cytosol. ATP:2-amino-4-hydroxy-6-hydroxymethyl-7,8-dihydropteridine 6'-pyrophosphotransferase (EC 2.7.6.3), encoded by 3572 or 721.
- 2 NADP + Base Q ⇌ 2 NADPH + 3 H+ + 7-Cyano-7-deazaguanine in the cytosol. 7-aminomethyl-7-carbaguanine:NADP+ oxidoreductase (EC 1.7.1.13), encoded by 963.

Genes: 3572, 721, 1789, 720, 1290, 3740, 1893, 3636, 2338, 2948, 2731, 3489, 826, 1667, 1929, 423, 2442, 963